One subsystem of Path2Models BMID000000141521, a genome-scale metabolic model of Bacillus subtilis subsp. spizizenii (strain TU-B-10): 3 reactions and 2 genes.
The model assigns no subsystems; reactions are grouped by the KEGG pathway of their KEGG reaction, so a group may be only a fragment of its pathway. Arrows are two-way because the pipeline did not curate directions.

- H(+) + NADH(2-) + trans-3-Chloroallyl aldehyde <=> 3-chloroprop-2-en-1-ol + NAD(+) in the intracellular. trans-3-Chloro-2-propene-1-ol:NAD+ oxidoreductase (EC 1.1.1.1), encoded by GYO_RS35510 [GYO_2928].
- H(+) + NADH(2-) + cis-3-Chloroallyl aldehyde <=> cis-3-chloroprop-2-en-1-ol + NAD(+) in the intracellular. cis-3-chloro-2-propene-1-ol:NAD+ oxidoreductase (EC 1.1.1.1), encoded by GYO_RS35510 [GYO_2928].
- H2O + formaldehyde + NAD(+) <=> 2 H(+) + NADH(2-) + formate in the intracellular. Formaldehyde:NAD+ oxidoreductase (EC 1.2.1.22, 1.2.1.24, 1.2.1.3, 1.2.1.32, 1.2.1.46, 1.5.1.12), encoded by fdhA [GYO_4433].

Subsystem: Chloroalkane and chloroalkene degradation